thiazole biosynthesis II (aerobic bacteria) in Streptococcus gallolyticus subsp. gallolyticus DSM 16831
Subsystem of Generated by homology with MetaCyc database (JunGeng/Microbiota-D3), a genome-scale metabolic model of Streptococcus gallolyticus subsp. gallolyticus DSM 16831. It holds 3 reactions and 3 genes.

- D-glyceraldehyde 3-phosphate + H+ + pyruvate => CO2 + 1-deoxy-D-xylulose 5-phosphate in the system. 1-deoxy-D-xylulose-5-phosphate synthase;1-deoxy-D-xylulose 5-phosphate synthase;1-deoxyxylulose-5-phosphate synthase (EC 2.2.1.7), encoded by FOC63_RS10840.
- L-cysteine + -Cys- => L-alanine + C15812 in the system. cysteine desulfurase;L-cysteine:[protein cysteine] sulfurtransferase, encoded by WP_077496770.1 or WP_077497008.1.
- Adenylated-ThiS-Proteins + A(H2) + C15812 => AMP + an oxidized electron carrier + -Cys- + 2 H+ + C-terminal Gly-NH-CH(2)-C(O)SH residue in the system. cysteine desulfurtrase, encoded by WP_077497008.1.

Genes: WP_077496770.1, WP_077497008.1, FOC63_RS10840